Cardiolipin Biosynthesis CL(20:3(11Z,14Z,17Z)/20:5(5Z,8Z,11Z,14Z,17Z)/20:5(5Z,8Z,11Z,14Z,17Z)/20:3(11Z,14Z,17Z)) (SMP0337740)

Organism: Mus musculus
Category: Metabolite Pathway / Metabolic

Summary:
Cardiolipin (CL) is an important component of the inner mitochondrial membrane where it constitutes about 20% of the total lipid composition. It is essential for the optimal function of numerous enzymes that are involved in mitochondrial energy metabolism (Wikipedia). Cardiolipin biosynthesis occurs mainly in the mitochondria, but there also exists an alternative synthesis route for CDP-diacylglycerol that takes place in the endoplasmic reticulum. This second route may supplement this pathway. All membrane-localized enzymes are coloured dark green in the image. First, dihydroxyacetone phosphate (or glycerone phosphate) from glycolysis is used by the cytosolic enzyme glycerol-3-phosphate dehydrogenase [NAD(+)] to synthesize sn-glycerol 3-phosphate. Second, the mitochondrial outer membrane enzyme glycerol-3-phosphate acyltransferase esterifies an acyl-group to the sn-1 position of sn-glycerol 3-phosphate to form 1-acyl-sn-glycerol 3-phosphate (lysophosphatidic acid or LPA). Third, the enzyme 1-acyl-sn-glycerol-3-phosphate acyltransferase converts LPA into phosphatidic acid (PA or 1,2-diacyl-sn-glycerol 3-phosphate) by esterifying an acyl-group to the sn-2 position of the glycerol backbone. PA is then transferred to the inner mitochondrial membrane to continue cardiolipin synthesis. Fourth, magnesium-dependent phosphatidate cytidylyltransferase catalyzes the conversion of PA into CDP-diacylglycerol. Fifth, CDP-diacylglycerol--glycerol-3-phosphate 3-phosphatidyltransferase synthesizes phosphatidylglycerophosphate (PGP). Sixth, phosphatidylglycerophosphatase and protein-tyrosine phosphatase dephosphorylates PGP to form phosphatidylglycerol (PG). Last, cardiolipin synthase catalyzes the synthesis of cardiolipin by transferring a phosphatidyl group from a second CDP-diacylglycerol to PG. It requires a divalent metal cation cofactor.

References:
PMID 3027100, PMID 3755721, PMID 3015943, PMID 1721057, PMID 16682971, PMID 16141072